One subsystem of Serinicoccus-marinus (paromita98/RECONSTRUCTION-OF-GENOME-SCALE-METABOLIC-MODEL), a genome-scale metabolic model of Serinicoccus marinus: 4 reactions.

1. CDP-choline:1,2-diacyl-sn-glycerol cholinephosphotransferase, EC 2.7.8.2, 2.7.8.16
   CDPcholine + 1,2-Diacyl-sn-glycerol -> H+ + CMP + Lecithin  (cytosol)

2. CDP-choline:1-alkyl-2-acetylglycerol cholinephosphotransferase, EC 2.7.8.2, 2.7.8.16
   CDPcholine + 1-Alkyl-2-acetyl-sn-glycerol <-> H+ + CMP + 2-Acetyl-1-alkyl-sn-glycero-3-phosphocholine  (cytosol)

3. CMP-N-trimethyl-2-aminoethylphosphonate:1,2-diacylglycerol cholinephosphotransferase, EC 2.7.8.2, 2.7.8.16
   CMP-2-trimethylaminoethylphosphonate + 1,2-Diacyl-sn-glycerol <-> H+ + CMP + Diacylglyceryl-2-trimethylaminoethylphosphonate  (cytosol)

4. rxn07266, EC 2.7.8.2, 2.7.8.16
   CDPcholine + 1-Alkyl-2-acylglycerol <-> H+ + CMP + 1-Radyl-2-acyl-sn-glycero-3-phosphocholine  (cytosol)

Subsystem: diacylglycerol biosynthesis (PUFA enrichment in oilseed)